Redox Metabolism in an organism or community that the file does not name
Subsystem of model_1 (rafaefarrukh/BSc_Thesis), a genome-scale metabolic model of an organism or community that the file does not name. It holds 4 reactions and 5 genes.
The model file names no subsystems; reactions are grouped by the subsystem or pathway that their identifiers have in BiGG, VMH, KEGG or MetaCyc, so a group may be only a fragment of its pathway.

1. Aldehyde dehydrogenase  formaldehyde  NAD (ALDD1), EC 1.2.1.46
   Formaldehyde + H2O + NAD+ => Formate + 2 H+ + NADH  (cytosol)
   Genes: BHNFPM_00526 or BHNFPM_00823 or BHNFPM_01082

2. MYCTR
   2 Mycothiol (reduced) + NADP+ <=> H+ + Mycothiol (oxidized - dimer) + NADPH  (cytosol)
   Genes: BHNFPM_00322

3. MYCTR2
   Oxidized glutathione + 2 Mycothiol (reduced) => 2 Reduced glutathione + Mycothiol (oxidized - dimer)  (cytosol)
   Genes: BHNFPM_00322

4. Nitronate Monooxygenase (NMO)
   Ethanolamine + Reduced FMN + O2 => Acetaldehyde + FMN C17H19N4O9P + 6 H+ + Nitrite  (cytosol)
   Genes: BHNFPM_02402